CoA synthesis in Salmonella enterica subsp enterica serovar Agona str 29 O 08
Subsystem of AGORA2 Salmonella enterica subsp enterica serovar Agona str 29 O 08, a genome-scale metabolic model of Salmonella enterica subsp enterica serovar Agona str 29 O 08, version 2.01. It holds 13 reactions and 12 genes.

- ATP + pantetheine <-> ADP + H+ + Pantetheine 4-phosphate in the cytosol. ATP:Pantothenate 4-Phosphotransferase (EC 2.7.1.33), encoded by 1265640.3.2628_7.peg.
- ATP + H+ + Pantetheine 4-phosphate -> Dephospho-CoA + Diphosphate in the cytosol. Phosphopantetheine Adenylyltransferase (Ec 2.7.7.3), encoded by 1265640.3.4388_15.peg.
- ATP + Dephospho-CoA -> ADP + CoA + H+ in the cytosol. Dephospho Coenzyme A Kinase (EC 2.7.1.24), encoded by 1265640.3.2149_12.peg.
- 2-Dehydropantoate <-> 3-methyl-2-oxobutanoate + formaldehyde in the cytosol. 2 dehydropantoate formaldehyde lyase 3 methyl 2 oxobutanoate forming, encoded by SA29_RS27490.
- 3-methyl-2-oxobutanoate + H2O + 5,10-Methylenetetrahydrofolate -> 2-Dehydropantoate + 5,6,7,8-Tetrahydrofolate in the cytosol. 3-methyl-2-oxobutanoate hydroxymethyltransferase (EC 2.1.2.11), encoded by 1265640.3.4125.peg.
- 2-Dehydropantoate + H+ + NADPH -> NADP+ + (R)-Pantoate in the cytosol. 2-dehydropantoate 2-reductase (EC 1.1.1.169), encoded by 1265640.3.3792.peg or 1265640.3.4562.peg.
- beta-alanine + ATP + (R)-Pantoate -> AMP + H+ + (R)-Pantothenate + Diphosphate in the cytosol. pantothenate synthase (EC 6.3.2.1), encoded by 1265640.3.4126.peg.
- ATP + (R)-Pantothenate -> D-4-Phosphopantothenate + ADP + H+ in the cytosol. Pantothenate Kinase (EC 2.7.1.33), encoded by 1265640.3.2628_7.peg.
- D-4-Phosphopantothenate + ATP + L-cysteine -> N-((R)-4-Phosphopantothenoyl)-L-cysteine + AMP + H+ + Diphosphate in the cytosol. Phosphopantothenate-Cysteine Ligase (EC 6.3.2.-, 6.3.2.5), encoded by SA29_RS26885.
- N-((R)-4-Phosphopantothenoyl)-L-cysteine + H+ -> CO2 + Pantetheine 4-phosphate in the cytosol. Phosphopantothenoylcysteine Decarboxylase (EC 4.1.1.36), encoded by 1265640.3.4393.peg.
- D-4-Phosphopantothenate + CTP + L-cysteine -> N-((R)-4-Phosphopantothenoyl)-L-cysteine + CMP + H+ + Diphosphate in the cytosol. (R)-4-Phosphopantothenate:L-Cysteine Ligase Ec:6.3.2.5, encoded by 1265640.3.4393.peg.
- apoprotein + CoA -> acyl carrier protein + H+ + adenosine 3,5-bismonophosphate(4-) in the cytosol. acyl-carrier protein synthase (EC 2.7.8.7), encoded by SA29_RS27680.
- acyl carrier protein + H2O -> apoprotein + H+ + Pantetheine 4-phosphate in the cytosol. [acyl-carrier-protein] phosphodiesterase (EC 3.1.4.14), encoded by SA29_RS22790.

Genes: SA29_RS27490, SA29_RS27680, SA29_RS22790, 1265640.3.2149_12.peg, 1265640.3.3792.peg, 1265640.3.4562.peg, 1265640.3.4125.peg, 1265640.3.4126.peg, 1265640.3.2628_7.peg, 1265640.3.4393.peg, SA29_RS26885, 1265640.3.4388_15.peg